AGORA2 Staphylococcus aureus subsp aureus COL: Butanoate metabolism
Organism: Staphylococcus aureus subsp aureus COL
5 reactions and 5 genes.

1. acetolactate decarboxylase, EC 4.1.1.5
   (S)-2-Acetolactate + H+ => (R)-Acetoin + CO2  (cytosol)
   Genes: SACOL_RS11565 or SACOL_RS13690

2. acetoin dehydrogenase complex, EC 2.3.1.190
   (R)-Acetoin + CoA + NAD+ <=> Acetaldehyde + Acetyl-CoA + H+ + NADH  (cytosol)

3. R R butanediol dehydrogenase, EC 1.1.1.4
   R R 2 3 Butanediol + NAD+ <=> (R)-Acetoin + H+ + NADH  (cytosol)
   Genes: SACOL_RS00555

4. acyl-CoA dehydrogenase (butanoyl-CoA), EC 1.3.8.1
   crotonoyl-CoA(4-) + H+ + NADH <=> Butanoyl-CoA + NAD+  (cytosol)
   Genes: SACOL_RS00815 or SACOL_RS11975

5. acyl-CoA dehydrogenase (hexanoyl-CoA), EC 1.3.8.1
   H+ + trans-Hex-2-enoyl-CoA + NADH <=> Hexanoyl-CoA (n-C6:0CoA) + NAD+  (cytosol)
   Genes: SACOL_RS00815 or SACOL_RS11975

Genes: SACOL_RS11565, SACOL_RS13690, SACOL_RS00815, SACOL_RS11975, SACOL_RS00555